Pathway: Carbon metabolism - Sphingobium wenxiniae
KEGG pathway sbd01200
Organism: Sphingobium wenxiniae (Prokaryotes > Bacteria > Alphaproteobacteria > Sphingobium)
Derived from the reference map by orthology, which does not show that the pathway is active here.
Class: Pathway map

[Glycolysis (Embden-Meyerhof pathway), glucose => pyruvate (module M00001, complete in this genome)]
(1) alpha-D-Glucose => alpha-D-Glucose 6-phosphate. ATP + alpha-D-Glucose <=> ADP + alpha-D-Glucose 6-phosphate (R01786, EC 2.7.1.2). Catalysed by glucokinase: ATN00_11675.
(2) alpha-D-Glucose 6-phosphate <=> D-Fructose 6-phosphate (R13199, EC 5.3.1.9). Catalysed by glucose-6-phosphate isomerase: ATN00_13130.
(3) D-Fructose 6-phosphate => D-Fructose 1,6-bisphosphate. ATP + D-Fructose 6-phosphate <=> ADP + D-Fructose 1,6-bisphosphate (R00756, EC 2.7.1.11). Catalysed by 6-phosphofructokinase 2: ATN00_15095.
(4) D-Fructose 1,6-bisphosphate <=> Glycerone phosphate + D-Glyceraldehyde 3-phosphate (R01068, EC 4.1.2.13). Catalysed by fructose-bisphosphate aldolase, class I: ATN00_16840.
(5) Glycerone phosphate <=> D-Glyceraldehyde 3-phosphate. D-Glyceraldehyde 3-phosphate <=> Glycerone phosphate (R01015, EC 5.3.1.1). Catalysed by triosephosphate isomerase (TIM): ATN00_09110.
(6) D-Glyceraldehyde 3-phosphate <=> 3-Phospho-D-glyceroyl phosphate. D-Glyceraldehyde 3-phosphate + Orthophosphate + NAD+ <=> 3-Phospho-D-glyceroyl phosphate + NADH + H+ (R01061, EC 1.2.1.12). Catalysed by glyceraldehyde 3-phosphate dehydrogenase (phosphorylating): gapA (ATN00_16850).
(7) 3-Phospho-D-glyceroyl phosphate <=> 3-Phospho-D-glycerate. ATP + 3-Phospho-D-glycerate <=> ADP + 3-Phospho-D-glyceroyl phosphate (R01512, EC 2.7.2.3). Catalysed by phosphoglycerate kinase: pgk (ATN00_16845).
(8) 3-Phospho-D-glycerate <=> 2-Phospho-D-glycerate. 2-Phospho-D-glycerate <=> 3-Phospho-D-glycerate (R01518, EC 5.4.2.11). Catalysed by 2,3-bisphosphoglycerate-dependent phosphoglycerate mutase: gpmA (ATN00_10880); 2,3-bisphosphoglycerate-dependent phosphoglycerate mutase: ATN00_22400.
(9) 2-Phospho-D-glycerate <=> Phosphoenolpyruvate. 2-Phospho-D-glycerate <=> Phosphoenolpyruvate + H2O (R00658, EC 4.2.1.11). Catalysed by enolase 1/2/3: eno (ATN00_16180).
(10) Phosphoenolpyruvate => Pyruvate. ATP + Pyruvate <=> ADP + Phosphoenolpyruvate (R00200, EC 2.7.1.40). Catalysed by pyruvate kinase: ATN00_18270.

[Citrate cycle (TCA cycle, Krebs cycle) (module M00009, complete in this genome)]
(1) Acetyl-CoA + Oxaloacetate <=> Citrate. Citrate + CoA <=> Acetyl-CoA + H2O + Oxaloacetate (R00351, EC 2.3.3.1). Catalysed by citrate synthase: gltA (ATN00_16690).
(2) Citrate => Isocitrate. Citrate <=> cis-Aconitate + H2O (R01325, EC 4.2.1.3). Catalysed by aconitate hydratase: ATN00_10810. Then: Isocitrate <=> cis-Aconitate + H2O (R01900, EC 4.2.1.3). Catalysed by aconitate hydratase: ATN00_10810. Alternatively: Citrate <=> Isocitrate (R01324, EC 4.2.1.3). Catalysed by aconitate hydratase: ATN00_10810.
(3) Isocitrate => 2-Oxoglutarate. Isocitrate + NADP+ <=> Oxalosuccinate + NADPH + H+ (R01899, EC 1.1.1.42). Catalysed by isocitrate dehydrogenase: ATN00_08535. Then: Oxalosuccinate <=> 2-Oxoglutarate + CO2 (R00268, EC 1.1.1.42). Catalysed by isocitrate dehydrogenase: ATN00_08535. Alternatively: Isocitrate + NADP+ <=> 2-Oxoglutarate + CO2 + NADPH + H+ (R00267, EC 1.1.1.42). Catalysed by isocitrate dehydrogenase: ATN00_08535.
(4) 2-Oxoglutarate + Enzyme N6-(lipoyl)lysine => [Dihydrolipoyllysine-residue succinyltransferase] S-succinyldihydrolipoyllysine. 2-Oxoglutarate + Thiamin diphosphate <=> 3-Carboxy-1-hydroxypropyl-ThPP + CO2 (R00621, EC 1.2.4.2). Catalysed by 2-oxoglutarate dehydrogenase E1 component: sucA (ATN00_19015). Then: 3-Carboxy-1-hydroxypropyl-ThPP + Enzyme N6-(lipoyl)lysine <=> [Dihydrolipoyllysine-residue succinyltransferase] S-succinyldihydrolipoyllysine + Thiamin diphosphate (R03316, EC 1.2.4.2). Catalysed by 2-oxoglutarate dehydrogenase E1 component: sucA. Alternatively: 2-Oxoglutarate + Enzyme N6-(lipoyl)lysine <=> [Dihydrolipoyllysine-residue succinyltransferase] S-succinyldihydrolipoyllysine + CO2 (R01700, EC 1.2.4.2). Catalysed by 2-oxoglutarate dehydrogenase E1 component: sucA.
(5) [Dihydrolipoyllysine-residue succinyltransferase] S-succinyldihydrolipoyllysine => Succinyl-CoA + Enzyme N6-(dihydrolipoyl)lysine. Succinyl-CoA + Enzyme N6-(dihydrolipoyl)lysine <=> CoA + [Dihydrolipoyllysine-residue succinyltransferase] S-succinyldihydrolipoyllysine (R02570, EC 2.3.1.61). Catalysed by 2-oxoglutarate dehydrogenase E2 component (dihydrolipoamide succinyltransferase): ATN00_19010.
(6) Enzyme N6-(dihydrolipoyl)lysine => Enzyme N6-(lipoyl)lysine. Enzyme N6-(dihydrolipoyl)lysine + NAD+ <=> Enzyme N6-(lipoyl)lysine + NADH + H+ (R07618, EC 1.8.1.4). Catalysed by dihydrolipoyl dehydrogenase: ATN00_14280, ATN00_19005.
(7) Succinyl-CoA <=> Succinate. ATP + Succinate + CoA <=> ADP + Orthophosphate + Succinyl-CoA (R00405, EC 6.2.1.5). Catalysed by succinyl-CoA synthetase alpha subunit: ATN00_19020; succinyl-CoA synthetase beta subunit: sucC (ATN00_17840). Alternatively: Succinyl-CoA + Acetate <=> Acetyl-CoA + Succinate (R10343, EC 2.8.3.18). Catalysed by succinyl-CoA:acetate CoA-transferase: ATN00_14495.
(8) Succinate <=> Fumarate. Quinone + Succinate <=> Hydroquinone + Fumarate (R02164, EC 1.3.5.1). Catalysed by succinate dehydrogenase flavoprotein subunit: ATN00_18220; succinate dehydrogenase iron-sulfur subunit: ATN00_19040; succinate dehydrogenase cytochrome b subunit: ATN00_18230; succinate dehydrogenase membrane anchor subunit: ATN00_18225.
(9) Fumarate <=> (S)-Malate. (S)-Malate <=> Fumarate + H2O (R01082, EC 4.2.1.2). Catalysed by fumarate hydratase, class I: ATN00_06375; fumarate hydratase, class II: ATN00_16400.
(10) (S)-Malate <=> Oxaloacetate. (S)-Malate + NAD+ <=> Oxaloacetate + NADH + H+ (R00342, EC 1.1.1.37). Catalysed by malate dehydrogenase: ATN00_19025.

[Glyoxylate cycle (module M00012, complete in this genome)]
(1) Acetyl-CoA + Oxaloacetate <=> Citrate. Reaction R00351 (gltA), as in step 1 of module M00009.
(2) Citrate => cis-Aconitate. Reaction R01325 (ATN00_10810), as in step 2 of module M00009.
(3) cis-Aconitate => Isocitrate. Reaction R01900 (ATN00_10810), as in step 2 of module M00009.
(4) Isocitrate => Glyoxylate. Isocitrate <=> Succinate + Glyoxylate (R00479, EC 4.1.3.1). Catalysed by isocitrate/methylisocitrate lyase: ATN00_18385.
(5) Acetyl-CoA + Glyoxylate => (S)-Malate. (S)-Malate + CoA <=> Acetyl-CoA + H2O + Glyoxylate (R00472, EC 2.3.3.9). Catalysed by malate synthase: ATN00_13400. Alternatively: L-Malyl-CoA <=> Acetyl-CoA + Glyoxylate (R00473). No gene is listed for this reaction. Then: L-Malyl-CoA + H2O <=> (S)-Malate + CoA (R10612, EC 3.1.2.30). Catalysed by (3S)-malyl-CoA thioesterase: ATN00_05850.
(6) (S)-Malate <=> Oxaloacetate. Reaction R00342 (ATN00_19025), as in step 10 of module M00009.

[Pentose phosphate pathway, non-oxidative phase, fructose-6P => ribose-5P (module M00007, complete in this genome)]
(1) D-Fructose 6-phosphate + D-Glyceraldehyde 3-phosphate <=> D-Erythrose 4-phosphate + D-Xylulose 5-phosphate (R01067, EC 2.2.1.1). Catalysed by transketolase: ATN00_16855.
(2) D-Erythrose 4-phosphate + D-Fructose 6-phosphate <=> Sedoheptulose 7-phosphate + D-Glyceraldehyde 3-phosphate. Sedoheptulose 7-phosphate + D-Glyceraldehyde 3-phosphate <=> D-Erythrose 4-phosphate + D-Fructose 6-phosphate (R08575, EC 2.2.1.2). Catalysed by transaldolase: ATN00_08290.
(3) Sedoheptulose 7-phosphate + D-Glyceraldehyde 3-phosphate <=> D-Ribose 5-phosphate + D-Xylulose 5-phosphate (R01641, EC 2.2.1.1). Catalysed by transketolase: ATN00_16855.
(4) D-Xylulose 5-phosphate <=> D-Ribulose 5-phosphate. D-Ribulose 5-phosphate <=> D-Xylulose 5-phosphate (R01529, EC 5.1.3.1). Catalysed by ribulose-phosphate 3-epimerase: ATN00_02740.
(5) D-Ribulose 5-phosphate <=> D-Ribose 5-phosphate. D-Ribose 5-phosphate <=> D-Ribulose 5-phosphate (R01056, EC 5.3.1.6). Catalysed by ribose 5-phosphate isomerase B: ATN00_13315.

[Entner-Doudoroff pathway, glucose-6P => glyceraldehyde-3P + pyruvate (module M00008, complete in this genome)]
(1) beta-D-Glucose 6-phosphate => D-Glucono-1,5-lactone 6-phosphate. beta-D-Glucose 6-phosphate + NADP+ <=> D-Glucono-1,5-lactone 6-phosphate + NADPH + H+ (R02736, EC 1.1.1.363, 1.1.1.49). Catalysed by glucose-6-phosphate 1-dehydrogenase: ATN00_11665.
(2) D-Glucono-1,5-lactone 6-phosphate => 6-Phospho-D-gluconate. D-Glucono-1,5-lactone 6-phosphate + H2O <=> 6-Phospho-D-gluconate (R02035, EC 3.1.1.31). Catalysed by 6-phosphogluconolactonase: ATN00_11690.
(3) 6-Phospho-D-gluconate => 2-Dehydro-3-deoxy-6-phospho-D-gluconate. 6-Phospho-D-gluconate <=> 2-Dehydro-3-deoxy-6-phospho-D-gluconate + H2O (R02036, EC 4.2.1.12). Catalysed by phosphogluconate dehydratase: ATN00_11670.
(4) 2-Dehydro-3-deoxy-6-phospho-D-gluconate <=> D-Glyceraldehyde 3-phosphate + Pyruvate (R05605, EC 4.1.2.14). Catalysed by 2-dehydro-3-deoxyphosphogluconate aldolase / (4S)-4-hydroxy-2-oxoglutarate aldolase: ATN00_11680.

[Glycine cleavage system (module M00621, complete in this genome)]
(1) Glycine + Lipoylprotein <=> [Protein]-S8-aminomethyldihydrolipoyllysine + CO2 (R03425, EC 1.4.4.2). Catalysed by glycine cleavage system P protein (glycine dehydrogenase) subunit 1: ATN00_09510; glycine cleavage system P protein (glycine dehydrogenase) subunit 2: ATN00_09515.
(2) [Protein]-S8-aminomethyldihydrolipoyllysine + Tetrahydrofolate <=> Dihydrolipoylprotein + 5,10-Methylenetetrahydrofolate + Ammonia (R04125, EC 2.1.2.10). Catalysed by glycine cleavage system T protein (aminomethyltransferase): ATN00_09500.
(3) Dihydrolipoylprotein => Lipoylprotein. Dihydrolipoylprotein + NAD+ <=> Lipoylprotein + NADH + H+ (R03815, EC 1.8.1.4). Catalysed by dihydrolipoyl dehydrogenase: ATN00_14280, ATN00_19005.
(4) From the substrate of step 2: Glycine + Tetrahydrofolate => Ammonia + 5,10-Methylenetetrahydrofolate. Glycine + Tetrahydrofolate + NAD+ <=> 5,10-Methylenetetrahydrofolate + Ammonia + CO2 + NADH + H+ (R01221, EC 1.4.1.27). Catalysed by glycine cleavage system P protein (glycine dehydrogenase) subunit 1: ATN00_09510; glycine cleavage system P protein (glycine dehydrogenase) subunit 2: ATN00_09515; dihydrolipoyl dehydrogenase: ATN00_14280, ATN00_19005; glycine cleavage system T protein (aminomethyltransferase): ATN00_09500; glycine cleavage system H protein: ATN00_09505.

[Serine biosynthesis, glycerate-3P => serine (module M00020, complete in this genome)]
(1) 3-Phospho-D-glycerate => 3-Phosphonooxypyruvate. 3-Phospho-D-glycerate + NAD+ <=> 3-Phosphonooxypyruvate + NADH + H+ (R01513, EC 1.1.1.95). Catalysed by D-3-phosphoglycerate dehydrogenase / 2-oxoglutarate reductase: ATN00_04975.
(2) 3-Phosphonooxypyruvate => O-Phospho-L-serine. O-Phospho-L-serine + 2-Oxoglutarate <=> 3-Phosphonooxypyruvate + L-Glutamate (R04173, EC 2.6.1.52). Catalysed by phosphoserine aminotransferase: ATN00_04980.
(3) O-Phospho-L-serine => L-Serine. O-Phospho-L-serine + H2O <=> L-Serine + Orthophosphate (R00582, EC 3.1.3.3). Catalysed by phosphoserine phosphatase: ATN00_16075.

[Propanoyl-CoA metabolism, propanoyl-CoA => succinyl-CoA (module M00741, complete in this genome)]
(1) Propanoyl-CoA => (S)-Methylmalonyl-CoA. ATP + Propanoyl-CoA + HCO3- <=> ADP + Orthophosphate + (S)-Methylmalonyl-CoA (R01859, EC 6.4.1.3). Catalysed by propionyl-CoA carboxylase alpha subunit: ATN00_13175; propionyl-CoA carboxylase beta subunit: ATN00_13150; acetyl-CoA/propionyl-CoA/long-chain acyl-CoA carboxylase, biotin carboxylase, biotin carboxyl carrier protein: ATN00_15560.
(2) (S)-Methylmalonyl-CoA => (R)-Methylmalonyl-CoA. (R)-Methylmalonyl-CoA <=> (S)-Methylmalonyl-CoA (R02765, EC 5.1.99.1). Catalysed by methylmalonyl-CoA/ethylmalonyl-CoA epimerase: ATN00_13160.
(3) (R)-Methylmalonyl-CoA <=> Succinyl-CoA (R00833, EC 5.4.99.2). Catalysed by methylmalonyl-CoA mutase: ATN00_13165.

[Cysteine biosynthesis, serine => cysteine (module M00021, complete in this genome)]
(1) L-Serine => O-Acetyl-L-serine. L-Serine + Acetyl-CoA <=> O-Acetyl-L-serine + CoA (R00586, EC 2.3.1.30). Catalysed by serine O-acetyltransferase: ATN00_10570, ATN00_11005.
(2) O-Acetyl-L-serine + Hydrogen sulfide => L-Cysteine. O-Acetyl-L-serine + Hydrogen sulfide <=> L-Cysteine + Acetate (R00897, EC 2.5.1.47). Catalysed by cysteine synthase: ATN00_09390, ATN00_18135.

[Phosphate acetyltransferase-acetate kinase pathway, acetyl-CoA => acetate (module M00579, complete in this genome)]
(1) Acetyl-CoA <=> Acetyl phosphate. Acetyl-CoA + Orthophosphate <=> CoA + Acetyl phosphate (R00230, EC 2.3.1.8). Catalysed by phosphate acetyltransferase: ATN00_14790.
(2) Acetyl phosphate <=> Acetate. ATP + Acetate <=> ADP + Acetyl phosphate (R00315, EC 2.7.2.1). Catalysed by acetate kinase: ATN00_14795.

[CAM (Crassulacean acid metabolism), light (module M00169, complete in this genome)]
(1) (S)-Malate <=> Pyruvate + CO2. (S)-Malate + NADP+ <=> Pyruvate + CO2 + NADPH + H+ (R00216, EC 1.1.1.40). Catalysed by malate dehydrogenase (oxaloacetate-decarboxylating)(NADP+): ATN00_03540, ATN00_13390.
(2) Pyruvate => Phosphoenolpyruvate. ATP + Pyruvate + Orthophosphate <=> AMP + Phosphoenolpyruvate + Diphosphate (R00206, EC 2.7.9.1). Catalysed by pyruvate, orthophosphate dikinase: ATN00_13610.

[Reductive pentose phosphate cycle (Calvin cycle) (module M00165, partly present)]
(1) CO2 + D-Ribulose 1,5-bisphosphate => 3-Phospho-D-glycerate. Reaction R00024. No gene is listed for this step.
(2) 3-Phospho-D-glycerate <=> 3-Phospho-D-glyceroyl phosphate. Reaction R01512 (pgk), as in step 7 of module M00001.
(3) 3-Phospho-D-glyceroyl phosphate <=> D-Glyceraldehyde 3-phosphate. Reaction R01061 (gapA), as in step 6 of module M00001.
(4) D-Glyceraldehyde 3-phosphate <=> Glycerone phosphate. Reaction R01015 (ATN00_09110), as in step 5 of module M00001.
(5) D-Glyceraldehyde 3-phosphate + Glycerone phosphate <=> D-Fructose 1,6-bisphosphate. Reaction R01068 (ATN00_16840), as in step 4 of module M00001.
(6) D-Fructose 1,6-bisphosphate => D-Fructose 6-phosphate. D-Fructose 1,6-bisphosphate + H2O <=> D-Fructose 6-phosphate + Orthophosphate (R00762, EC 3.1.3.11). Catalysed by fructose-1,6-bisphosphatase II / sedoheptulose-1,7-bisphosphatase: glpX (ATN00_00645).
(7) D-Fructose 6-phosphate + D-Glyceraldehyde 3-phosphate <=> D-Erythrose 4-phosphate + D-Xylulose 5-phosphate. Reaction R01067 (ATN00_16855), as in step 1 of module M00007.
(8) D-Erythrose 4-phosphate + Glycerone phosphate => Sedoheptulose 1,7-bisphosphate. Sedoheptulose 1,7-bisphosphate <=> Glycerone phosphate + D-Erythrose 4-phosphate (R01829, EC 4.1.2.13). Catalysed by fructose-bisphosphate aldolase, class I: ATN00_16840.
(9) From the product of step 7: D-Erythrose 4-phosphate + D-Fructose 6-phosphate <=> Sedoheptulose 7-phosphate + D-Glyceraldehyde 3-phosphate. Reaction R08575 (ATN00_08290), as in step 2 of module M00007.
(10) From the product of step 8: Sedoheptulose 1,7-bisphosphate => Sedoheptulose 7-phosphate. Sedoheptulose 1,7-bisphosphate + H2O <=> Sedoheptulose 7-phosphate + Orthophosphate (R01845, EC 3.1.3.11, 3.1.3.37). Catalysed by fructose-1,6-bisphosphatase II / sedoheptulose-1,7-bisphosphatase: glpX.
(11) Sedoheptulose 7-phosphate + D-Glyceraldehyde 3-phosphate <=> D-Ribose 5-phosphate + D-Xylulose 5-phosphate. Reaction R01641 (ATN00_16855), as in step 3 of module M00007.
(12) D-Ribose 5-phosphate <=> D-Ribulose 5-phosphate. Reaction R01056 (ATN00_13315), as in step 5 of module M00007.
(13) From the product of step 11: D-Xylulose 5-phosphate <=> D-Ribulose 5-phosphate. Reaction R01529 (ATN00_02740), as in step 4 of module M00007.
(14) D-Ribulose 5-phosphate => D-Ribulose 1,5-bisphosphate. Reaction R01523. No gene is listed for this step.

[Reductive citrate cycle (Arnon-Buchanan cycle) (module M00173, partly present)]
(1) Acetyl-CoA <=> Pyruvate. Reaction R01196 or R10866. No gene is listed for this step.
(2) Pyruvate => Phosphoenolpyruvate. ATP + Pyruvate + H2O <=> AMP + Phosphoenolpyruvate + Orthophosphate (R00199, EC 2.7.9.2). Catalysed by pyruvate, water dikinase: ATN00_15195. Alternatively: Reaction R00206 (ATN00_13610), as in step 2 of module M00169.
(3) Phosphoenolpyruvate => Oxaloacetate. Orthophosphate + Oxaloacetate <=> H2O + Phosphoenolpyruvate + CO2 (R00345, EC 4.1.1.31). Catalysed by phosphoenolpyruvate carboxylase: ATN00_05675.
(4) Oxaloacetate <=> (S)-Malate. Reaction R00342 (ATN00_19025), as in step 10 of module M00009.
(5) (S)-Malate <=> Fumarate. Reaction R01082 (ATN00_06375, ATN00_16400), as in step 9 of module M00009.
(6) Fumarate <=> Succinate. Reaction R02164 (ATN00_18220, ATN00_19040, ATN00_18230, ATN00_18225), as in step 8 of module M00009.
(7) Succinate <=> Succinyl-CoA. Reaction R00405 (ATN00_19020, sucC), as in step 7 of module M00009.
(8) Succinyl-CoA <=> 2-Oxoglutarate. Reaction R01197. No gene is listed for this step.
(9) 2-Oxoglutarate <=> Isocitrate. Reaction R00267 (ATN00_08535), as in step 3 of module M00009.
(10) Isocitrate => cis-Aconitate. Reaction R01900 (ATN00_10810), as in step 2 of module M00009.
(11) cis-Aconitate => Citrate. Reaction R01325 (ATN00_10810), as in step 2 of module M00009.
(12) Citrate => (3S)-Citryl-CoA. Reaction R01322. No gene is listed for this step.
(13) (3S)-Citryl-CoA => Oxaloacetate + Acetyl-CoA. Reaction R00354. No gene is listed for this step.

[Ethylmalonyl pathway (module M00373, partly present)]
(1) Acetyl-CoA <=> Acetoacetyl-CoA. 2 Acetyl-CoA <=> CoA + Acetoacetyl-CoA (R00238, EC 2.3.1.9). Catalysed by acetyl-CoA C-acetyltransferase: ATN00_03190, ATN00_09130, ATN00_11710, ATN00_13155, ATN00_13195, ATN00_13435, ATN00_15030, ATN00_17545, ATN00_20990.
(2) Acetoacetyl-CoA <=> (R)-3-Hydroxybutanoyl-CoA. (R)-3-Hydroxybutanoyl-CoA + NADP+ <=> Acetoacetyl-CoA + NADPH + H+ (R01977, EC 1.1.1.36). Catalysed by acetoacetyl-CoA reductase: ATN00_18080, ATN00_20995, ATN00_21035.
(3) (R)-3-Hydroxybutanoyl-CoA <=> Crotonoyl-CoA. Reaction R03027. No gene is listed for this step.
(4) Crotonoyl-CoA => (2S)-Ethylmalonyl-CoA. Reaction R09291. No gene is listed for this step.
(5) (2S)-Ethylmalonyl-CoA <=> (2R)-Ethylmalonyl-CoA (R09979, EC 5.1.99.1). Catalysed by methylmalonyl-CoA/ethylmalonyl-CoA epimerase: ATN00_13160.
(6) (2R)-Ethylmalonyl-CoA => (2S)-Methylsuccinyl-CoA. Reaction R09292. No gene is listed for this step.
(7) (2S)-Methylsuccinyl-CoA => 2-Methylfumaryl-CoA. Reaction R09293. No gene is listed for this step.
(8) 2-Methylfumaryl-CoA <=> L-erythro-3-Methylmalyl-CoA. Reaction R05076. No gene is listed for this step.
(9) L-erythro-3-Methylmalyl-CoA <=> Propanoyl-CoA + Glyoxylate. Reaction R00934. No gene is listed for this step.
(10) Glyoxylate <=> L-Malyl-CoA. Reaction R00473. No gene is listed for this step.
(11) L-Malyl-CoA => (S)-Malate. Reaction R10612 (ATN00_05850), as in step 5 of module M00012.
(12) From the product of step 9: Propanoyl-CoA => (S)-Methylmalonyl-CoA. Reaction R01859 (ATN00_13175, ATN00_13150, ATN00_15560), as in step 1 of module M00741.
(13) (S)-Methylmalonyl-CoA => (R)-Methylmalonyl-CoA. Reaction R02765 (ATN00_13160), as in step 2 of module M00741.
(14) (R)-Methylmalonyl-CoA => Succinyl-CoA. Reaction R00833 (ATN00_13165), as in step 3 of module M00741.

[Further reactions]
- Acetyl-CoA => Malonyl-CoA. ATP + Acetyl-CoA + HCO3- <=> ADP + Orthophosphate + Malonyl-CoA (R00742, EC 6.4.1.2). Catalysed by acetyl-CoA carboxylase, biotin carboxylase subunit: ATN00_19600; acetyl-CoA carboxylase carboxyl transferase subunit alpha: ATN00_08645; acetyl-CoA carboxylase carboxyl transferase subunit beta: ATN00_14085; acetyl-CoA carboxylase biotin carboxyl carrier protein: ATN00_19595; acetyl-CoA/propionyl-CoA/long-chain acyl-CoA carboxylase, biotin carboxylase, biotin carboxyl carrier protein: ATN00_15560.
- 3-Hydroxypropionyl-CoA => Propenoyl-CoA. 3-Hydroxypropionyl-CoA <=> Propenoyl-CoA + H2O (R03045, EC 4.2.1.17). Catalysed by 3-hydroxyacyl-CoA dehydrogenase / enoyl-CoA hydratase / 3-hydroxybutyryl-CoA epimerase: ATN00_11705, ATN00_17540.
- Crotonoyl-CoA <=> (S)-3-Hydroxybutanoyl-CoA. (S)-3-Hydroxybutanoyl-CoA <=> Crotonoyl-CoA + H2O (R03026, EC 4.2.1.150, 4.2.1.17). Catalysed by short-chain-enoyl-CoA hydratase: ATN00_03185; 3-hydroxyacyl-CoA dehydrogenase / enoyl-CoA hydratase / 3-hydroxybutyryl-CoA epimerase: ATN00_11705, ATN00_17540.
- (S)-3-Hydroxybutanoyl-CoA <=> Acetoacetyl-CoA. (S)-3-Hydroxybutanoyl-CoA + NAD+ <=> Acetoacetyl-CoA + NADH + H+ (R01975, EC 1.1.1.35). Catalysed by 3-hydroxyacyl-CoA dehydrogenase / enoyl-CoA hydratase / 3-hydroxybutyryl-CoA epimerase: ATN00_11705, ATN00_17540.
- Hydrogen peroxide => Oxygen. 2 Hydrogen peroxide <=> Oxygen + 2 H2O (R00009, EC 1.11.1.6). Catalysed by catalase: ATN00_00660, ATN00_12365.
- Glycine => L-Serine. 5,10-Methylenetetrahydrofolate + Glycine + H2O <=> Tetrahydrofolate + L-Serine (R00945, EC 2.1.2.1). Catalysed by glycine hydroxymethyltransferase: glyA (ATN00_13310).
- D-Glycerate => 3-Phospho-D-glycerate. ATP + D-Glycerate <=> ADP + 3-Phospho-D-glycerate (R01514, EC 2.7.1.31). Catalysed by D-glycerate 3-kinase: ATN00_08005.
- beta-D-Glucose 6-phosphate => D-Glucono-1,5-lactone 6-phosphate. beta-D-Glucose 6-phosphate + NAD+ <=> D-Glucono-1,5-lactone 6-phosphate + NADH + H+ (R10907, EC 1.1.1.363). Catalysed by glucose-6-phosphate 1-dehydrogenase: ATN00_11665.
- 5,10-Methylenetetrahydromethanopterin => 5-Methyl-5,6,7,8-tetrahydromethanopterin. 5,10-Methylenetetrahydromethanopterin + Reduced coenzyme F420 <=> 5-Methyl-5,6,7,8-tetrahydromethanopterin + Coenzyme F420 (R04464, EC 1.5.98.2). Catalysed by 5,10-methylenetetrahydromethanopterin reductase: ATN00_17390, ATN00_17485.
- Acetate => Acetyl-CoA. ATP + Acetate + CoA <=> AMP + Diphosphate + Acetyl-CoA (R00235, EC 6.2.1.1). Catalysed by acetyl-CoA synthetase: ATN00_04160.
- 10-Formyltetrahydrofolate => 5,10-Methenyltetrahydrofolate. 5,10-Methenyltetrahydrofolate + H2O <=> 10-Formyltetrahydrofolate + H+ (R01655, EC 3.5.4.9). Catalysed by methylenetetrahydrofolate dehydrogenase (NADP+) / methenyltetrahydrofolate cyclohydrolase: ATN00_07975.
- 5,10-Methenyltetrahydrofolate => 5,10-Methylenetetrahydrofolate. 5,10-Methylenetetrahydrofolate + NADP+ <=> 5,10-Methenyltetrahydrofolate + NADPH (R01220, EC 1.5.1.5). Catalysed by methylenetetrahydrofolate dehydrogenase (NADP+) / methenyltetrahydrofolate cyclohydrolase: ATN00_07975.
- 5,10-Methylenetetrahydrofolate => 5-Methyltetrahydrofolate. 5-Methyltetrahydrofolate + NAD+ <=> 5,10-Methylenetetrahydrofolate + NADH + H+ (R07168, EC 1.5.1.54). Catalysed by methylenetetrahydrofolate reductase (NADH): ATN00_18420.
- 3-Oxopropanoate => Acetyl-CoA. 3-Oxopropanoate + CoA + NAD+ <=> Acetyl-CoA + CO2 + NADH + H+ (R00705, EC 1.2.1.18, 1.2.1.27). Catalysed by malonate-semialdehyde dehydrogenase (acetylating) / methylmalonate-semialdehyde dehydrogenase: ATN00_18045.
- 3-Oxopropanoate => Acetyl-CoA. 3-Oxopropanoate + CoA + NADP+ <=> Acetyl-CoA + CO2 + NADPH + H+ (R00706, EC 1.2.1.18). Catalysed by malonate-semialdehyde dehydrogenase (acetylating) / methylmalonate-semialdehyde dehydrogenase: ATN00_18045.
- Oxaloacetate => Phosphoenolpyruvate. ATP + Oxaloacetate <=> ADP + Phosphoenolpyruvate + CO2 (R00341, EC 4.1.1.49). Catalysed by phosphoenolpyruvate carboxykinase (ATP): ATN00_05750, ATN00_15015.
- D-Ribose 5-phosphate <=> 5-Phospho-alpha-D-ribose 1-diphosphate. ATP + D-Ribose 5-phosphate <=> AMP + 5-Phospho-alpha-D-ribose 1-diphosphate (R01049, EC 2.7.6.1). Catalysed by ribose-phosphate pyrophosphokinase: ATN00_02840, ATN00_15120, ATN00_20855.
- (Z)-But-2-ene-1,2,3-tricarboxylate <=> (2S,3R)-3-Hydroxybutane-1,2,3-tricarboxylate. (2S,3R)-3-Hydroxybutane-1,2,3-tricarboxylate <=> (Z)-But-2-ene-1,2,3-tricarboxylate + H2O (R04425, EC 4.2.1.99). Catalysed by aconitate hydratase A / 2-methylisocitrate dehydratase: ATN00_10810.
- Pyruvate => Acetyl-CoA. Pyruvate + CoA + NAD+ <=> Acetyl-CoA + CO2 + NADH + H+ (R00209, EC 1.2.1.104). Catalysed by pyruvate dehydrogenase E1 component subunit alpha: ATN00_16170; pyruvate dehydrogenase E1 component subunit beta: ATN00_16165; dihydrolipoyl dehydrogenase: ATN00_14280, ATN00_19005; pyruvate dehydrogenase E2 component (dihydrolipoyllysine-residue acetyltransferase): ATN00_14290.
- (S)-3-Hydroxybutanoyl-CoA <=> Acetoacetyl-CoA. (S)-3-Hydroxybutanoyl-CoA + NADP+ <=> Acetoacetyl-CoA + NADPH + H+ (R01976, EC 1.1.1.157). Catalysed by 3-hydroxybutyryl-CoA dehydrogenase: ATN00_04010.
- 2-Oxoglutarate => Succinyl-CoA. 2-Oxoglutarate + CoA + NAD+ <=> Succinyl-CoA + CO2 + NADH + H+ (R08549, EC 1.2.1.105). Catalysed by 2-oxoglutarate dehydrogenase E1 component: sucA; dihydrolipoyl dehydrogenase: ATN00_14280, ATN00_19005; 2-oxoglutarate dehydrogenase E2 component (dihydrolipoamide succinyltransferase): ATN00_19010.
- alpha-D-Glucose 6-phosphate <=> beta-D-Fructose 6-phosphate (R02740, EC 5.3.1.9). Catalysed by glucose-6-phosphate isomerase: ATN00_13130.
- L-Serine => Ammonia + Pyruvate. L-Serine <=> Pyruvate + Ammonia (R00220, EC 4.3.1.19). Catalysed by threonine dehydratase: ATN00_15835.
- Formaldehyde => Formate. S-Formylglutathione + H2O <=> Formate + Glutathione (R00527, EC 3.1.2.12). Catalysed by S-formylglutathione hydrolase: ATN00_10175, ATN00_21475.
- Formaldehyde => Formate. Formaldehyde + NAD+ + H2O <=> Formate + NADH + H+ (R00604, EC 1.2.1.46). Catalysed by glutathione-independent formaldehyde dehydrogenase: ATN00_21460.
- Formaldehyde => Formate. S-(Hydroxymethyl)glutathione + NAD+ <=> S-Formylglutathione + NADH + H+ (R06983, EC 1.1.1.284). Catalysed by S-(hydroxymethyl)glutathione dehydrogenase / alcohol dehydrogenase: ATN00_07670, ATN00_10165, ATN00_21465.
- D-Glucono-1,5-lactone => D-Gluconic acid. D-Glucono-1,5-lactone + H2O <=> D-Gluconic acid (R01519, EC 3.1.1.17). Catalysed by gluconolactonase: ATN00_09950.

[Modules complete in this genome]
- Serine biosynthesis, glycerate-3P => serine (M00020)
- Cysteine biosynthesis, serine => cysteine (M00021)
- Citrate cycle, first carbon oxidation, oxaloacetate => 2-oxoglutarate (M00010)
- Citrate cycle, second carbon oxidation, 2-oxoglutarate => oxaloacetate (M00011)
- Glyoxylate cycle (M00012)
- Glycolysis, core module involving three-carbon compounds (M00002)
- PRPP biosynthesis, ribose-5P => PRPP (M00005)
- Glycolysis (Embden-Meyerhof pathway), glucose => pyruvate (M00001)
- Pentose phosphate pathway, non-oxidative phase, fructose-6P => ribose-5P (M00007)
- Entner-Doudoroff pathway, glucose-6P => glyceraldehyde-3P + pyruvate (M00008)
- Citrate cycle (TCA cycle, Krebs cycle) (M00009)
- Propanoyl-CoA metabolism, propanoyl-CoA => succinyl-CoA (M00741)
- Glycine cleavage system (M00621)
- Phosphate acetyltransferase-acetate kinase pathway, acetyl-CoA => acetate (M00579)
- CAM (Crassulacean acid metabolism), dark (M00168)
- Pyruvate oxidation, pyruvate => acetyl-CoA (M00307)
- CAM (Crassulacean acid metabolism), light (M00169)
